Pathway: Fatty acid biosynthesis - Pseudoalteromonas sp. LC2018020214
KEGG pathway pslc00061
Organism: Pseudoalteromonas sp. LC2018020214 (Prokaryotes > Bacteria > other Gammaproteobacteria > Pseudoalteromonas)
Genes are placed on KEGG's reference pathway by orthology. The organism may not use every step.
Class: Metabolism > Lipid metabolism

[Fatty acid biosynthesis, elongation (module M00083, complete in this genome)]
1. Acetyl-[acyl-carrier protein] + Malonyl-[acyl-carrier protein] => Acetoacetyl-[acp]. Acetyl-[acyl-carrier protein] + Malonyl-[acyl-carrier protein] <=> Acetoacetyl-[acp] + CO2 + Acyl-carrier protein (R04355, EC 2.3.1.179, 2.3.1.41). Catalysed by 3-oxoacyl-[acyl-carrier-protein] synthase I: fabB (JG479_11360); 3-oxoacyl-[acyl-carrier-protein] synthase II: fabF (JG479_06465).
2. Acetoacetyl-[acp] <=> (3R)-3-Hydroxybutanoyl-[acyl-carrier protein]. (3R)-3-Hydroxybutanoyl-[acyl-carrier protein] + NADP+ <=> Acetoacetyl-[acp] + NADPH + H+ (R04533, EC 1.1.1.100). Catalysed by 3-oxoacyl-[acyl-carrier protein] reductase: fabG (JG479_06455), JG479_07640.
3. (3R)-3-Hydroxybutanoyl-[acyl-carrier protein] <=> But-2-enoyl-[acyl-carrier protein]. (3R)-3-Hydroxybutanoyl-[acyl-carrier protein] <=> But-2-enoyl-[acyl-carrier protein] + H2O (R04428, EC 4.2.1.59). Catalysed by 3-hydroxyacyl-[acyl-carrier protein] dehydratase / trans-2-decenoyl-[acyl-carrier protein] isomerase: fabA (JG479_07790); 3-hydroxyacyl-[acyl-carrier-protein] dehydratase: fabZ (JG479_05260).
4. But-2-enoyl-[acyl-carrier protein] <=> Butyryl-[acp]. Butyryl-[acp] + NAD+ <=> But-2-enoyl-[acyl-carrier protein] + NADH + H+ (R04429, EC 1.3.1.9). Catalysed by enoyl-[acyl-carrier protein] reductase / trans-2-enoyl-CoA reductase (NAD+): JG479_12140.
5. Butyryl-[acp] + Malonyl-[acyl-carrier protein] => 3-Oxohexanoyl-[acp]. Butyryl-[acp] + Malonyl-[acyl-carrier protein] <=> 3-Oxohexanoyl-[acp] + CO2 + Acyl-carrier protein (R04952, EC 2.3.1.179, 2.3.1.41). Catalysed by 3-oxoacyl-[acyl-carrier-protein] synthase I: fabB; 3-oxoacyl-[acyl-carrier-protein] synthase II: fabF.
6. 3-Oxohexanoyl-[acp] <=> (3R)-3-Hydroxyhexanoyl-[acyl-carrier protein]. (3R)-3-Hydroxyhexanoyl-[acyl-carrier protein] + NADP+ <=> 3-Oxohexanoyl-[acp] + NADPH + H+ (R04953, EC 1.1.1.100). Catalysed by 3-oxoacyl-[acyl-carrier protein] reductase: fabG, JG479_07640.
7. (3R)-3-Hydroxyhexanoyl-[acyl-carrier protein] <=> trans-Hex-2-enoyl-[acp]. (3R)-3-Hydroxyhexanoyl-[acyl-carrier protein] <=> trans-Hex-2-enoyl-[acp] + H2O (R04954, EC 4.2.1.59). Catalysed by 3-hydroxyacyl-[acyl-carrier protein] dehydratase / trans-2-decenoyl-[acyl-carrier protein] isomerase: fabA; 3-hydroxyacyl-[acyl-carrier-protein] dehydratase: fabZ.
8. trans-Hex-2-enoyl-[acp] <=> Hexanoyl-[acp]. Hexanoyl-[acp] + NAD+ <=> trans-Hex-2-enoyl-[acp] + NADH + H+ (R04955, EC 1.3.1.9). Catalysed by enoyl-[acyl-carrier protein] reductase / trans-2-enoyl-CoA reductase (NAD+): JG479_12140.
9. Hexanoyl-[acp] + Malonyl-[acyl-carrier protein] => 3-Oxooctanoyl-[acp]. Hexanoyl-[acp] + Malonyl-[acyl-carrier protein] <=> 3-Oxooctanoyl-[acp] + CO2 + Acyl-carrier protein (R04957, EC 2.3.1.179, 2.3.1.41). Catalysed by 3-oxoacyl-[acyl-carrier-protein] synthase I: fabB; 3-oxoacyl-[acyl-carrier-protein] synthase II: fabF.
10. 3-Oxooctanoyl-[acp] <=> (3R)-3-Hydroxyoctanoyl-[acyl-carrier protein]. (3R)-3-Hydroxyoctanoyl-[acyl-carrier protein] + NADP+ <=> 3-Oxooctanoyl-[acp] + NADPH + H+ (R04536, EC 1.1.1.100). Catalysed by 3-oxoacyl-[acyl-carrier protein] reductase: fabG, JG479_07640.
11. (3R)-3-Hydroxyoctanoyl-[acyl-carrier protein] <=> trans-Oct-2-enoyl-[acp]. (3R)-3-Hydroxyoctanoyl-[acyl-carrier protein] <=> trans-Oct-2-enoyl-[acp] + H2O (R04537, EC 4.2.1.59). Catalysed by 3-hydroxyacyl-[acyl-carrier protein] dehydratase / trans-2-decenoyl-[acyl-carrier protein] isomerase: fabA; 3-hydroxyacyl-[acyl-carrier-protein] dehydratase: fabZ.
12. trans-Oct-2-enoyl-[acp] <=> Octanoyl-[acp]. Octanoyl-[acp] + NAD+ <=> trans-Oct-2-enoyl-[acp] + NADH + H+ (R04958, EC 1.3.1.9). Catalysed by enoyl-[acyl-carrier protein] reductase / trans-2-enoyl-CoA reductase (NAD+): JG479_12140.
13. Octanoyl-[acp] + Malonyl-[acyl-carrier protein] => 3-Oxodecanoyl-[acp]. Octanoyl-[acp] + Malonyl-[acyl-carrier protein] <=> 3-Oxodecanoyl-[acp] + CO2 + Acyl-carrier protein (R04960, EC 2.3.1.179, 2.3.1.41). Catalysed by 3-oxoacyl-[acyl-carrier-protein] synthase I: fabB; 3-oxoacyl-[acyl-carrier-protein] synthase II: fabF.
14. 3-Oxodecanoyl-[acp] <=> (3R)-3-Hydroxydecanoyl-[acyl-carrier protein]. (3R)-3-Hydroxydecanoyl-[acyl-carrier protein] + NADP+ <=> 3-Oxodecanoyl-[acp] + NADPH (R04534, EC 1.1.1.100). Catalysed by 3-oxoacyl-[acyl-carrier protein] reductase: fabG, JG479_07640.
15. (3R)-3-Hydroxydecanoyl-[acyl-carrier protein] <=> trans-Dec-2-enoyl-[acp]. (3R)-3-Hydroxydecanoyl-[acyl-carrier protein] <=> trans-Dec-2-enoyl-[acp] + H2O (R04535, EC 4.2.1.59). Catalysed by 3-hydroxyacyl-[acyl-carrier protein] dehydratase / trans-2-decenoyl-[acyl-carrier protein] isomerase: fabA; 3-hydroxyacyl-[acyl-carrier-protein] dehydratase: fabZ.
16. trans-Dec-2-enoyl-[acp] <=> Decanoyl-[acp]. Decanoyl-[acp] + NAD+ <=> trans-Dec-2-enoyl-[acp] + NADH + H+ (R04961, EC 1.3.1.9). Catalysed by enoyl-[acyl-carrier protein] reductase / trans-2-enoyl-CoA reductase (NAD+): JG479_12140.
17. Decanoyl-[acp] + Malonyl-[acyl-carrier protein] => 3-Oxododecanoyl-[acp]. Decanoyl-[acp] + Malonyl-[acyl-carrier protein] <=> 3-Oxododecanoyl-[acp] + CO2 + Acyl-carrier protein (R04963, EC 2.3.1.179, 2.3.1.41). Catalysed by 3-oxoacyl-[acyl-carrier-protein] synthase I: fabB; 3-oxoacyl-[acyl-carrier-protein] synthase II: fabF.
18. 3-Oxododecanoyl-[acp] <=> (3R)-3-Hydroxydodecanoyl-[acyl-carrier protein]. (3R)-3-Hydroxydodecanoyl-[acyl-carrier protein] + NADP+ <=> 3-Oxododecanoyl-[acp] + NADPH + H+ (R04964, EC 1.1.1.100). Catalysed by 3-oxoacyl-[acyl-carrier protein] reductase: fabG, JG479_07640.
19. (3R)-3-Hydroxydodecanoyl-[acyl-carrier protein] <=> trans-Dodec-2-enoyl-[acp]. (3R)-3-Hydroxydodecanoyl-[acyl-carrier protein] <=> trans-Dodec-2-enoyl-[acp] + H2O (R04965, EC 4.2.1.59). Catalysed by 3-hydroxyacyl-[acyl-carrier protein] dehydratase / trans-2-decenoyl-[acyl-carrier protein] isomerase: fabA; 3-hydroxyacyl-[acyl-carrier-protein] dehydratase: fabZ.
20. trans-Dodec-2-enoyl-[acp] <=> Dodecanoyl-[acyl-carrier protein]. Dodecanoyl-[acyl-carrier protein] + NAD+ <=> trans-Dodec-2-enoyl-[acp] + NADH + H+ (R04724, EC 1.3.1.9). Catalysed by enoyl-[acyl-carrier protein] reductase / trans-2-enoyl-CoA reductase (NAD+): JG479_12140.
21. Dodecanoyl-[acyl-carrier protein] + Malonyl-[acyl-carrier protein] => 3-Oxotetradecanoyl-[acp]. Dodecanoyl-[acyl-carrier protein] + Malonyl-[acyl-carrier protein] <=> 3-Oxotetradecanoyl-[acp] + CO2 + Acyl-carrier protein (R04726, EC 2.3.1.179, 2.3.1.41). Catalysed by 3-oxoacyl-[acyl-carrier-protein] synthase I: fabB; 3-oxoacyl-[acyl-carrier-protein] synthase II: fabF.
22. 3-Oxotetradecanoyl-[acp] <=> (3R)-3-Hydroxytetradecanoyl-[acyl-carrier protein]. (3R)-3-Hydroxytetradecanoyl-[acyl-carrier protein] + NADP+ <=> 3-Oxotetradecanoyl-[acp] + NADPH + H+ (R04566, EC 1.1.1.100). Catalysed by 3-oxoacyl-[acyl-carrier protein] reductase: fabG, JG479_07640.
23. (3R)-3-Hydroxytetradecanoyl-[acyl-carrier protein] <=> trans-Tetradec-2-enoyl-[acp]. (3R)-3-Hydroxytetradecanoyl-[acyl-carrier protein] <=> trans-Tetradec-2-enoyl-[acp] + H2O (R04568, EC 4.2.1.59). Catalysed by 3-hydroxyacyl-[acyl-carrier protein] dehydratase / trans-2-decenoyl-[acyl-carrier protein] isomerase: fabA; 3-hydroxyacyl-[acyl-carrier-protein] dehydratase: fabZ.
24. trans-Tetradec-2-enoyl-[acp] <=> Tetradecanoyl-[acp]. Tetradecanoyl-[acp] + NAD+ <=> trans-Tetradec-2-enoyl-[acp] + NADH + H+ (R04966, EC 1.3.1.9). Catalysed by enoyl-[acyl-carrier protein] reductase / trans-2-enoyl-CoA reductase (NAD+): JG479_12140.
25. Tetradecanoyl-[acp] + Malonyl-[acyl-carrier protein] => 3-Oxohexadecanoyl-[acp]. Tetradecanoyl-[acp] + Malonyl-[acyl-carrier protein] <=> 3-Oxohexadecanoyl-[acp] + CO2 + Acyl-carrier protein (R04968, EC 2.3.1.179, 2.3.1.41). Catalysed by 3-oxoacyl-[acyl-carrier-protein] synthase I: fabB; 3-oxoacyl-[acyl-carrier-protein] synthase II: fabF.
26. 3-Oxohexadecanoyl-[acp] <=> (3R)-3-Hydroxypalmitoyl-[acyl-carrier protein]. (3R)-3-Hydroxypalmitoyl-[acyl-carrier protein] + NADP+ <=> 3-Oxohexadecanoyl-[acp] + NADPH + H+ (R04543, EC 1.1.1.100). Catalysed by 3-oxoacyl-[acyl-carrier protein] reductase: fabG, JG479_07640.
27. (3R)-3-Hydroxypalmitoyl-[acyl-carrier protein] <=> trans-Hexadec-2-enoyl-[acp]. (3R)-3-Hydroxypalmitoyl-[acyl-carrier protein] <=> trans-Hexadec-2-enoyl-[acp] + H2O (R04544, EC 4.2.1.59). Catalysed by 3-hydroxyacyl-[acyl-carrier protein] dehydratase / trans-2-decenoyl-[acyl-carrier protein] isomerase: fabA; 3-hydroxyacyl-[acyl-carrier-protein] dehydratase: fabZ.
28. trans-Hexadec-2-enoyl-[acp] <=> Hexadecanoyl-[acp]. Hexadecanoyl-[acp] + NAD+ <=> trans-Hexadec-2-enoyl-[acp] + NADH + H+ (R04969, EC 1.3.1.9). Catalysed by enoyl-[acyl-carrier protein] reductase / trans-2-enoyl-CoA reductase (NAD+): JG479_12140.

[Fatty acid biosynthesis, initiation (module M00082, complete in this genome)]
1. Acetyl-CoA <=> Malonyl-CoA. ATP + Acetyl-CoA + HCO3- <=> ADP + Orthophosphate + Malonyl-CoA (R00742, EC 6.4.1.2). Catalysed by acetyl-CoA carboxylase, biotin carboxylase subunit: accC (JG479_01030); acetyl-CoA carboxylase carboxyl transferase subunit alpha: accA (JG479_05315); acetyl-CoA carboxylase carboxyl transferase subunit beta: JG479_04990; acetyl-CoA carboxylase biotin carboxyl carrier protein: JG479_01025.
2. Malonyl-CoA => Malonyl-[acyl-carrier protein]. Malonyl-CoA + Acyl-carrier protein <=> CoA + Malonyl-[acyl-carrier protein] (R01626, EC 2.3.1.39). Catalysed by [acyl-carrier-protein] S-malonyltransferase: fabD (JG479_06450).
3. From the substrate of step 1: Acetyl-CoA => Acetyl-[acyl-carrier protein]. Reaction R01624. No gene is listed for this step.
4. Acetyl-[acyl-carrier protein] + Malonyl-[acyl-carrier protein] => Acetoacetyl-[acp]. Reaction R04355 (fabB, fabF), as in step 1 of module M00083.
- Alternative to steps 3-4: Acetyl-CoA + Malonyl-[acyl-carrier protein] => Acetoacetyl-[acp]. Acetyl-CoA + Malonyl-[acyl-carrier protein] <=> Acetoacetyl-[acp] + CoA + CO2 (R10707, EC 2.3.1.180). Catalysed by 3-oxoacyl-[acyl-carrier-protein] synthase III: JG479_18205; acetoacetyl-[acyl-carrier protein] synthase: JG479_07180.

[Further reactions]
- Hexadecanoic acid => Palmitoyl-CoA. ATP + Hexadecanoic acid + CoA <=> AMP + Palmitoyl-CoA + Diphosphate (R01280, EC 6.2.1.3). Catalysed by long-chain-fatty-acid---CoA ligase: fadD (JG479_17060).
- Acyl-[acyl-carrier protein] + Malonyl-[acyl-carrier protein] => 3-Oxoacyl-[acyl-carrier protein]. Acyl-[acyl-carrier protein] + Malonyl-[acyl-carrier protein] <=> 3-Oxoacyl-[acyl-carrier protein] + CO2 + Acyl-carrier protein (R02768, EC 2.3.1.179, 2.3.1.41). Catalysed by 3-oxoacyl-[acyl-carrier-protein] synthase I: fabB; 3-oxoacyl-[acyl-carrier-protein] synthase II: fabF.
- 3-Oxoacyl-[acyl-carrier protein] <=> (3R)-3-Hydroxyacyl-[acyl-carrier protein]. (3R)-3-Hydroxyacyl-[acyl-carrier protein] + NADP+ <=> 3-Oxoacyl-[acyl-carrier protein] + NADPH + H+ (R02767, EC 1.1.1.100). Catalysed by 3-oxoacyl-[acyl-carrier protein] reductase: fabG, JG479_07640.
- (3R)-3-Hydroxyacyl-[acyl-carrier protein] <=> trans-2,3-Dehydroacyl-[acyl-carrier protein]. (3R)-3-Hydroxyacyl-[acyl-carrier protein] <=> trans-2,3-Dehydroacyl-[acyl-carrier protein] + H2O (R10208, EC 4.2.1.59). Catalysed by 3-hydroxyacyl-[acyl-carrier protein] dehydratase / trans-2-decenoyl-[acyl-carrier protein] isomerase: fabA; 3-hydroxyacyl-[acyl-carrier-protein] dehydratase: fabZ.
- trans-2,3-Dehydroacyl-[acyl-carrier protein] <=> Acyl-[acyl-carrier protein]. Acyl-[acyl-carrier protein] + NAD+ <=> trans-2,3-Dehydroacyl-[acyl-carrier protein] + NADH + H+ (R01403, EC 1.3.1.9). Catalysed by enoyl-[acyl-carrier protein] reductase / trans-2-enoyl-CoA reductase (NAD+): JG479_12140.
- Hexadecanoyl-[acp] + Malonyl-[acyl-carrier protein] => 3-Oxostearoyl-[acp]. Hexadecanoyl-[acp] + Malonyl-[acyl-carrier protein] <=> 3-Oxostearoyl-[acp] + Acyl-carrier protein + CO2 (R07762, EC 2.3.1.179, 2.3.1.41). Catalysed by 3-oxoacyl-[acyl-carrier-protein] synthase I: fabB; 3-oxoacyl-[acyl-carrier-protein] synthase II: fabF.
- 3-Oxostearoyl-[acp] <=> (3R)-3-Hydroxyoctadecanoyl-[acyl-carrier protein]. 3-Oxostearoyl-[acp] + NADPH + H+ <=> (3R)-3-Hydroxyoctadecanoyl-[acyl-carrier protein] + NADP+ (R07763, EC 1.1.1.100). Catalysed by 3-oxoacyl-[acyl-carrier protein] reductase: fabG, JG479_07640.
- (3R)-3-Hydroxyoctadecanoyl-[acyl-carrier protein] <=> (2E)-Octadecenoyl-[acp]. (3R)-3-Hydroxyoctadecanoyl-[acyl-carrier protein] <=> (2E)-Octadecenoyl-[acp] + H2O (R07764, EC 2.3.1.-, 4.2.1.-). Catalysed by 3-hydroxyacyl-[acyl-carrier-protein] dehydratase: fabZ.
- trans-Dec-2-enoyl-[acp] <=> cis-Dec-3-enoyl-[acp] (R07639, EC 5.3.3.14). Catalysed by 3-hydroxyacyl-[acyl-carrier protein] dehydratase / trans-2-decenoyl-[acyl-carrier protein] isomerase: fabA.
- Long-chain fatty acid => Long-chain acyl-CoA. ATP + Long-chain fatty acid + CoA <=> AMP + Diphosphate + Long-chain acyl-CoA (R00390, EC 6.2.1.3). Catalysed by long-chain-fatty-acid---CoA ligase: fadD.

[Other genes on the map]
- acpP (JG479_06460): (GenBank) acyl carrier protein [K02078]

[Modules complete in this genome]
- beta-Oxidation, acyl-CoA synthesis (M00086)
- Fatty acid biosynthesis, initiation (M00082)
- Fatty acid biosynthesis, elongation (M00083)
